Model Exported from COBRA Toolbox (emilpaulitz/PCM): Histidine metabolism
Organism: an organism or community that the file does not name
13 reactions and 8 genes.

reaction | equation | compartment | EC | gene rule | PMID
1-(5-phospho-D-ribosyl)-ATP:diphosphate phospho-alpha-D-ribosyl-transferase | Diphosphate, Pyrophosphate + 1-(5-Phospho-D-ribosyl)-ATP + 3.83621 prot_G00396 -> Adenosine 5-triphosphate + 6 H+, proton + 5-Phosphoribosyl 1-pyrophosphate | chloroplast | 2.4.2.17 | ATCol_0_1G18360 | -
1-(5-phospho-D-ribosyl)-ATP:diphosphate phospho-alpha-D-ribosyl-transferase (reversible) | Adenosine 5-triphosphate + 6 H+, proton + 5-Phosphoribosyl 1-pyrophosphate + 3.83621 prot_G00396 -> Diphosphate, Pyrophosphate + 1-(5-Phospho-D-ribosyl)-ATP | chloroplast | 2.4.2.17 | ATCol_0_1G18360 | -
1-(5-phospho-D-ribosyl)-ATP:diphosphate phospho-alpha-D-ribosyl-transferase | Diphosphate, Pyrophosphate + 1-(5-Phospho-D-ribosyl)-ATP + 3.81934 prot_G00225 -> Adenosine 5-triphosphate + 6 H+, proton + 5-Phosphoribosyl 1-pyrophosphate | chloroplast | 2.4.2.17 | ATCol_0_1G51040 | -
1-(5-phospho-D-ribosyl)-ATP:diphosphate phospho-alpha-D-ribosyl-transferase (reversible) | Adenosine 5-triphosphate + 6 H+, proton + 5-Phosphoribosyl 1-pyrophosphate + 3.81934 prot_G00225 -> Diphosphate, Pyrophosphate + 1-(5-Phospho-D-ribosyl)-ATP | chloroplast | 2.4.2.17 | ATCol_0_1G51040 | -
Phosphoribosyl-ATP pyrophosphohydrolase | H2O, water + 1-(5-Phospho-D-ribosyl)-ATP + 0.0140483 prot_G00245 -> Diphosphate, Pyrophosphate + 3 H+, proton + Phosphoribosyl-AMP | chloroplast | 3.6.1.31 | ATCol_0_1G37900 | -
5-Amino-2-oxopentanoate:2-oxoglutarate aminotransferase | alpha-Ketoglutarate, 2-Oxoglutarate + H+, proton + L-Histidinol phosphate + 0.0254903 prot_G00219 -> Glutamate + 3-(Imidazol-4-yl)-2-oxopropyl phosphate | chloroplast | 2.6.1.9 | ATCol_0_1G62920 | -
5-Amino-2-oxopentanoate:2-oxoglutarate aminotransferase (reversible) | Glutamate + 3-(Imidazol-4-yl)-2-oxopropyl phosphate + 0.00350287 prot_G00219 -> alpha-Ketoglutarate, 2-Oxoglutarate + H+, proton + L-Histidinol phosphate | chloroplast | 2.6.1.9 | ATCol_0_1G62920 | -
L-histidinol-phosphate phosphohydrolase | H2O, water + L-Histidinol phosphate + 0.00415083 prot_G01089 -> Orthophosphate + 2 H+, proton + L-histidinol | chloroplast | 3.1.3.15 | ATCol_0_4G49940 | -
1-(5-phospho-D-ribosyl)-AMP 1,6-hydrolase | H2O, water + Phosphoribosyl-AMP + 0.745932 prot_G00245 -> 5-(5-Phospho-D-ribosylaminoformimino)-1-(5-phosphoribosyl)-imidazole-4-carboxamide | chloroplast | 3.5.4.19 | ATCol_0_1G37900 | -
N-(5'-phospho-D-ribosylformimino)-5-amino-1- (5''-phospho-D-ribosyl)-4-imidazolecarboxamide ketol-isomerase; | 5-(5-Phospho-D-ribosylaminoformimino)-1-(5-phosphoribosyl)-imidazole-4-carboxamide + 0.448643 prot_standard -> N-(5'-Phospho-D-1'-ribulosylformimino)-5-amino-1-(5''-phospho-D-ribosyl)-4-imidazolecarboxamide | chloroplast | 5.3.1.16 | - | -
5-[(5-phospho-1-deoxy-D-ribulos-1-ylamino)methylideneamino]-1-(5-phospho-beta-D-ribosyl)imidazole-4-carboxamide D-erythro-1-(imidazol-4-yl)glycerol 3-phosphate-lyase (L-glutamine-hydrolysing; 5-amino-1-(5-phospho-beta-D-ribosyl)imidazole-4-carboxamide-forming) | Glutamine + N-(5'-Phospho-D-1'-ribulosylformimino)-5-amino-1-(5''-phospho-D-ribosyl)-4-imidazolecarboxamide + 1.81741 prot_G01085 -> Glutamate + 3 H+, proton + D-erythro-1-(Imidazol-4-yl)glycerol 3-phosphate + 5-amino-1-(5-phospho-D-ribosyl)imidazole-4-carboxamide | chloroplast | 4.3.2.10 | ATCol_0_4G38250 | -
D-erythro-1-(Imidazol-4-yl)glycerol 3-phosphate hydro-lyase | D-erythro-1-(Imidazol-4-yl)glycerol 3-phosphate + 0.00676194 prot_G00892 -> H2O, water + 3-(Imidazol-4-yl)-2-oxopropyl phosphate | chloroplast | 4.2.1.19 | ATCol_0_3G30800 | -
D-erythro-1-(Imidazol-4-yl)glycerol 3-phosphate hydro-lyase | D-erythro-1-(Imidazol-4-yl)glycerol 3-phosphate + 0.00680722 prot_G01038 -> H2O, water + 3-(Imidazol-4-yl)-2-oxopropyl phosphate | chloroplast | 4.2.1.19 | ATCol_0_4G26410 | -